1112856.4 (emmamglass/PATHGENN): Pantothenate and CoA biosynthesis
Organism: Mycoplasmoides pneumoniae 309
6 reactions and 1 gene.
The model file names no subsystems; reactions are grouped by the subsystem or pathway that their identifiers have in BiGG, VMH, KEGG or MetaCyc, so a group may be only a fragment of its pathway.
Gene identifiers with a prefix, such as mpn:MPN298, appear to be sequence matches in KEGG and can belong to other species.

reaction | equation | compartment | EC | gene rule | PMID
CoA:apo-[acyl-carrier-protein] pantetheinephosphotransferase | apo-ACP + CoA <=> ACP + Adenosine 3-5-bisphosphate | cytosol | 2.7.8.-, 2.7.8.7 | mpn:MPN298 | -
ATP:pantothenate 4'-phosphotransferase | ATP + PAN <=> 4-phosphopantothenate + ADP + H+ | cytosol | 2.7.1.33 | - | -
(R)-4'-Phosphopantothenate:L-cysteine ligase | ATP + L-Cysteine + 4-phosphopantothenate => PPi + AMP + 2 H+ + (R)-4'-Phosphopantothenoyl-L-cysteine | cytosol | 6.3.2.5, 6.3.2.51 | - | -
N-[(R)-4'-Phosphopantothenoyl]-L-cysteine carboxy-lyase | (R)-4'-Phosphopantothenoyl-L-cysteine + H+ => Phosphopantetheine + CO2 | cytosol | 4.1.1.36 | - | -
Dephospho-CoA nucleotidohydrolase | H2O + Dephospho-CoA <=> AMP + 2 H+ + Phosphopantetheine | cytosol | 3.6.1.9 | - | -
ATP:dephospho-CoA 3'-phosphotransferase | Dephospho-CoA + ATP => ADP + CoA + H+ | cytosol | 2.7.1.24 | - | -